Fatty acid biosynthesis in Pseudomonas aeruginosa PADK2 CF510
Subsystem of AGORA2 Pseudomonas aeruginosa PADK2 CF510, a genome-scale metabolic model of Pseudomonas aeruginosa PADK2 CF510, version 2.01. It holds 3 reactions and 9 genes.
Reactions are grouped by the subsystem they have in other AGORA2 strains.

1. 3-Hydroxy-OPC4-CoA :NAD+ Oxidoreductase (HOPC4OR)
   3-Hydroxy-OPC4-CoA + NAD+ <=> 3-Oxo-OPC4-CoA + H+ + NADH  (cytoplasm)
   Genes: CF510_RS56940 or WP_003116998.1 or CF510_RS58070 or WP_003117498.1 or WP_003118027.1 or CF510_RS52745 or WP_003117711.1 or CF510_RS46490 or CF510_RS43315

2. 3-Hydroxy-OPC6-CoA:NAD+ Oxidoreductase (HOPC6OR)
   3-Hydroxy-OPC6-CoA + NAD+ <=> 3-Oxo-OPC6-CoA + H+ + NADH  (cytoplasm)
   Genes: WP_003117711.1 or CF510_RS46490 or CF510_RS43315 or CF510_RS52745 or WP_003118027.1 or WP_003117498.1 or WP_003116998.1 or CF510_RS58070 or CF510_RS56940

3. 3-Hydroxy-OPC8-CoA:NAD+ Oxidoreductase (HOPC8OR)
   3-Hydroxy-OPC8-CoA + NAD+ <=> 3-Oxo-OPC8-CoA + H+ + NADH  (cytoplasm)
   Genes: CF510_RS52745 or CF510_RS43315 or CF510_RS46490 or WP_003117711.1 or CF510_RS58070 or WP_003116998.1 or CF510_RS56940 or WP_003118027.1 or WP_003117498.1

Genes: CF510_RS56940, WP_003116998.1, CF510_RS58070, WP_003117498.1, WP_003118027.1, CF510_RS52745, WP_003117711.1, CF510_RS46490, CF510_RS43315